ec042 (PaulineGHG/aucomana): reductive acetyl coenzyme A pathway I (homoacetogenic bacteria)
Organism: an organism or community that the file does not name
5 reactions and 5 genes.

reaction | equation | compartment | EC | gene rule | PMID
carbon-monoxide dehydrogenase (ferredoxin) | carbon monoxide + H2O + 2 an oxidized ferredoxin [iron-sulfur] cluster <=> CO2 + 2 a reduced ferredoxin [iron-sulfur] cluster + 2 H+ | cytosol | - | (EC042_0965) or (EC042_3079) | -
Formate:NADP+ oxidoreductase | formate + NADP+ <=> CO2 + NADPH | cytosol | - | EC042_3089 | -
Formate:tetrahydrofolate ligase (ADP-forming) | formate + a tetrahydrofolate + ATP => an N10-formyltetrahydrofolate + ADP + phosphate | cytosol | - | EC042_2315 | -
bifunctional protein FolD [includes: methylenetetrahydrofolat dehydrogenase; methenyltetrahydrofolate cyclohydrolase] | a 5,10-methenyltetrahydrofolate + H2O <=> an N10-formyltetrahydrofolate + H+ | cytosol | - | EC042_0572 | -
bifunctional protein FolD [includes: methylenetetrahydrofolat dehydrogenase; methenyltetrahydrofolate cyclohydrolase] | a 5,10-methylenetetrahydrofolate + NADP+ <=> a 5,10-methenyltetrahydrofolate + NADPH | cytosol | - | EC042_0572 | -

Genes: EC042_0965, EC042_3079, EC042_3089, EC042_2315, EC042_0572